One subsystem of Eggerthella lenta A2 (maitevs/proyecto_redes), a genome-scale metabolic model of Eggerthella lenta: 6 reactions and 10 genes.
The model file names no subsystems; reactions are grouped by the subsystem or pathway that their identifiers have in BiGG, VMH, KEGG or MetaCyc, so a group may be only a fragment of its pathway.

1. Guanosine Aminohydrolase, EC 3.5.4.15
   Guanosine + Proton + Water <=> Ammonium + Xanthosine  (cytosol)
   Genes: Eggerthella_lenta_A2_CDS_1003_CDS or Eggerthella_lenta_A2_CDS_1003

2. ITPcytidine 5-phosphotransferase
   Cytidine + ITP(3-) => CMP + Proton + IDP(3-)  (cytosol)
   Genes: Eggerthella_lenta_A2_CDS_178 or Eggerthella_lenta_A2_CDS_1257_CDS or Eggerthella_lenta_A2_CDS_178_CDS or Eggerthella_lenta_A2_CDS_1257

3. ATP:dUMP Phosphotransferase
   ATP-energy + DUMP <=> ADP + DUDP  (cytosol)
   Genes: Eggerthella_lenta_A2_CDS_1553_CDS or Eggerthella_lenta_A2_CDS_1553

4. ATP:AMP Phosphotransferase Ec:2.7.4.11
   ATP-energy + DAMP(2-) <=> ADP + DADP  (cytosol)
   Genes: Eggerthella_lenta_A2_CDS_2236_CDS or Eggerthella_lenta_A2_CDS_2236

5. Thymidylate synthase  (Flavin-dependent, NAD)
   Flavin adenine dinucleotide reduced + DUMP + 5,10-Methylenetetrahydrofolate => Flavin adenine dinucleotide oxidized + 5,6,7,8-Tetrahydrofolate + DTMP + Proton  (cytosol)

6. ATP:nucleoside-phosphate phosphotransferase
   ATP-energy + Nucleoside phosphate <=> ADP + Nucleoside diphosphate  (cytosol)
   Genes: Eggerthella_lenta_A2_CDS_1553 or Eggerthella_lenta_A2_CDS_1553_CDS

Genes: Eggerthella_lenta_A2_CDS_1003_CDS, Eggerthella_lenta_A2_CDS_1003, Eggerthella_lenta_A2_CDS_178, Eggerthella_lenta_A2_CDS_1257_CDS, Eggerthella_lenta_A2_CDS_178_CDS, Eggerthella_lenta_A2_CDS_1257, Eggerthella_lenta_A2_CDS_1553_CDS, Eggerthella_lenta_A2_CDS_1553, Eggerthella_lenta_A2_CDS_2236_CDS, Eggerthella_lenta_A2_CDS_2236

Subsystem: Nucleotide interconversion